pentose phosphate pathway (partial) in Streptococcus gallolyticus subsp. gallolyticus DSM 16831
Subsystem of Generated by homology with MetaCyc database (JunGeng/Microbiota-D3), a genome-scale metabolic model of Streptococcus gallolyticus subsp. gallolyticus DSM 16831. It holds 3 reactions and 3 genes.

- D-ribulose 5-phosphate <-> D-xylulose 5-phosphate in the system. ribulose-phosphate 3-epimerase;ribulose phosphate 3-epimerase;pentose-5-phosphate 3-epimerase (EC 5.1.3.1), encoded by WP_013643476.1. Rhea 13680; KEGG R01529.
- D-erythrose 4-phosphate + D-xylulose 5-phosphate <-> beta-D-fructofuranose 6-phosphate + D-glyceraldehyde 3-phosphate in the system. transketolase;D-fructose 6-phosphate:D-glyceraldehyde-3-phosphate glycolaldehydetransferase (EC 2.2.1.1), encoded by tkt or WP_077497826.1. Rhea 27629; KEGG R01830, R01067.
- Sedoheptulose7-phosphate + D-glyceraldehyde 3-phosphate <-> ribose-5-phosphate + D-xylulose 5-phosphate in the system. transketolase;sedoheptulose-7-phosphate:D-glyceraldehyde-3-phosphate glycoaldehyde transferase (EC 2.2.1.1), encoded by tkt or WP_077497826.1. Rhea 10511; KEGG R01641.

Genes: tkt, WP_077497826.1, WP_013643476.1